AGORA2 Acinetobacter baumannii AB 2007 16 27 01: Methionine and cysteine metabolism
Organism: Acinetobacter baumannii AB 2007 16 27 01
22 reactions and 24 genes.

reaction | equation | compartment | EC | gene rule | PMID
O-Acetyl-L-homoserine acetate-lyase | O-Acetyl-L-homoserine + Reduced thioredoxin + thiosulfate(2-) <-> Acetate + proton + L-homocysteine + Sulfite + Oxidized thioredoxin | cytosol | 2.5.1.49 | B750_RS0116575 or B750_RS0103905 | -
cysteine synthase (Thiosulfate) | O-Acetyl-L-serine + Reduced thioredoxin + thiosulfate(2-) <-> Acetate + L-cysteine + proton + Sulfite + Oxidized thioredoxin | cytosol | 2.5.1.47 | B750_RS0119395 | -
Cysteine Desulfhydrase | L-cysteine + Water -> Hydrogen sulfide + Ammonium + Pyruvate | cytosol | 4.4.1.1 | B750_RS0106355 | -
O-acetylhomoserine (thiol)-lyase | O-Acetyl-L-homoserine + Hydrogen sulfide -> Acetate + proton + L-homocysteine | cytosol | 2.5.1.49 | 1221254.3.3221.peg or 1221254.3.771.peg | -
Adenosylhomocysteinase | S-Adenosyl-L-homocysteine + Water <-> Adenosine + L-homocysteine | cytosol | 3.3.1.1 | B750_RS0111380 | -
Cystathionine Beta-Synthase | L-homocysteine + L-serine -> L-cystathionine + Water | cytosol | 4.2.1.22 | 1221254.3.3778_5.peg or 1221254.3.633_7.peg | -
cystathionine b-lyase | L-cystathionine + Water -> L-homocysteine + Ammonium + Pyruvate | cytosol | 4.4.1.8 | 1221254.3.1246_18.peg | -
homocysteine S-methyltransferase | S-Adenosyl-L-methionine + L-homocysteine -> S-Adenosyl-L-homocysteine + proton + L-methionine | cytosol | 2.1.1.10 | 1221254.3.117.peg | -
Methyltransferase | 5 Methyltetrahydropteroyltri L glutamate + S-Adenosyl-L-homocysteine + proton <-> S-Adenosyl-L-methionine + Tetrahydropteroyltri L glutamate | cytosol | 2.1.1.- | B750_RS0111725 | -
S-adenosylhomocysteine nucleosidase reversible | S-Adenosyl-L-homocysteine + Water <-> Adenine + S-Ribosyl-L-homocysteine | cytosol | 3.2.2.9 | B750_RS0102385 and B750_RS0102385 | -
Methionine Adenosyltransferase | ATP + Water + L-methionine -> S-Adenosyl-L-methionine + hydrogenphosphate + Diphosphate | cytosol | 2.5.1.6 | B750_RS0101495 | -
L-methionine-S-oxide reductase, reversible | L-Methionine Sulfoxide + Reduced thioredoxin <-> Water + L-methionine + Oxidized thioredoxin | cytosol | 1.8.4.13, 1.8.4.14 | B750_RS0113675 | -
Homocysteine Methyltransferase | L-homocysteine + S-Methyl-L-methionine -> proton + 2 L-methionine | cytosol | 2.1.1.10 | B750_RS0100575 | -
Methionine Synthase | 5-Methyltetrahydrofolate + L-homocysteine -> proton + L-methionine + 5,6,7,8-Tetrahydrofolate | cytosol | 2.1.1.13 | 1221254.3.65.peg | -
5 methyltetrahydropteroyltriglutamate homocysteine S methyltransferase | 5 Methyltetrahydropteroyltri L glutamate + L-homocysteine -> L-methionine + Tetrahydropteroyltri L glutamate | cytosol | 2.1.1.14 | 1221254.3.2281_18.peg | -
cysteine synthase | O-Acetyl-L-serine + Hydrogen sulfide -> Acetate + L-cysteine + proton | cytosol | 2.5.1.47 | 1221254.3.3778_5.peg or 1221254.3.633_7.peg | -
O-succinylhomoserine lyase (H2S), irreversible | Hydrogen sulfide + O-Succinyl-L-homoserine -> proton + L-homocysteine + Succinate | cytosol | 4.2.99.9 | B750_RS0116575 or B750_RS0103905 | -
homoserine O-succinyltransferase | L-homoserine + Succinyl-CoA -> Coenzyme A + O-Succinyl-L-homoserine | cytosol | 2.3.1.46 | 1221254.3.2643.peg | -
RE3009C | Phosphoadenosine phosphosulfate + Reduced thioredoxin -> 2 proton + adenosine 3,5-bismonophosphate(4-) + Sulfite + Oxidized thioredoxin | cytosol | - | B750_RS0110290 and B750_RS0110290 | -
Serine acetyltransferase (EC 2.3.1.30) | Acetyl-CoA + L-serine -> O-Acetyl-L-serine + Coenzyme A | cytosol | 2.3.1.30 | 1221254.3.363_1.peg or 1221254.3.387_1.peg | -
2-keto-4-methylthiobutyrate transamination | 2-keto-4-methylthiobutyrate + L-glutamate -> 2-Oxoglutarate + L-methionine | cytosol | 2.6.1.5, 2.6.1.57 | B750_RS0117395 | -
L-Serine Ammonia-Lyase Ec:4.3.1.17 | L-serine -> Ammonium + Pyruvate | cytosol | 4.3.1.17 | B750_RS0105290 and B750_RS0105290 | -